Arginine and proline metabolism in Anaerobiospirillum succiniciproducens DSM 640001
Subsystem of AGORA 1.03 Anaerobiospirillum succiniciproducens DSM 640001, a genome-scale metabolic model of Anaerobiospirillum succiniciproducens DSM 640001. It holds 18 reactions and 16 genes.

reaction | equation | compartment | EC | gene rule | PMID
1P4H2CBXLAH: 1-Pyrroline-4-hydroxy-2-carboxylate aminohydrolase (decyclizing) | 1-Pyrroline-4-hydroxy-2-carboxylate + Water + proton <=> 2,5-Dioxopentanoate + Ammonium | cytosol | - | g.207031.CDS.63 | -
ACGK: acetylglutamate kinase | N-acetyl-L-glutamate(2-) + ATP => N-acetyl-L-gamma-glutamyl phosphate(3-) + ADP | cytosol | 2.7.2.8 | g.207031.CDS.578 or g.207031.CDS.578 | -
ACOCT: N-acetylornithine carbamoyltransferase | N(2)-acetyl-L-ornithine + Carbamoyl phosphate => N-Acetyl-L-citrulline + hydrogenphosphate | cytosol | - | g.207031.CDS.1695 | -
ACOTA: acetylornithine transaminase | N(2)-acetyl-L-ornithine + 2-Oxoglutarate <=> 2-acetamido-5-oxopentanoate + L-glutamate(1-) | cytosol | 2.6.1.11 | g.207031.CDS.275 | -
GLU5K: glutamate 5-kinase | ATP + L-glutamate(1-) => ADP + L-Glutamate 5-phosphate | cytosol | 2.7.2.11 | g.207031.CDS.59 | -
G5SDr: Glutamate-5-semialdehyde dehydrogenase, reversible | L-Glutamate 5-phosphate + proton + Nicotinamide adenine dinucleotide phosphate - reduced <=> L-Glutamate 5-semialdehyde + Nicotinamide adenine dinucleotide phosphate + hydrogenphosphate | cytosol | - | g.207031.CDS.609 | -
ARGDC: arginine decarboxylase | L-argininium(1+) + proton => agmatinium(2+) + carbon dioxide | cytosol | 4.1.1.19 | g.207031.CDS.152 | -
AGMT: agmatinase | agmatinium(2+) + Water => Putrescine + Urea | cytosol | 3.5.3.11 | g.207031.CDS.483 | -
EHGLAT: L-Erythro-4-Hydroxyglutamate:2-Oxoglutarate Aminotransferase | 2-Oxoglutarate + erythro-4-hydroxy-L-glutamate(1-) => 4-hydroxy-2-oxoglutarate(2-) + L-glutamate(1-) | cytosol | 2.6.1.23 | g.207031.CDS.1071 or g.207031.CDS.400 or g.207031.CDS.779 | -
DDPGA: 2-dehydro-3-deoxy-phosphogluconate aldolase | 4-hydroxy-2-oxoglutarate(2-) <=> glyoxylate + pyruvate | cytosol | 4.1.3.16, 4.1.3.42 | (g.207031.CDS.1830 and g.207031.CDS.1830) or g.207031.CDS.1830 | -
GGGABADr: gamma-glutamyl-gamma aminobutyric acid dehydrogenase | gamma-glutamyl-gamma-butyraldehyde + Water + Nicotinamide adenine dinucleotide phosphate <=> gamma-glutamyl-gamma aminobutyric acid + 2 proton + Nicotinamide adenine dinucleotide phosphate - reduced | cytosol | 1.2.1.- | g.207031.CDS.2185 or g.207031.CDS.989 | -
GGGABARr: Gamma-glutamyl-gamma aminobutyric acid dehydrogenase, NAD | gamma-glutamyl-gamma-butyraldehyde + Water + Nicotinamide adenine dinucleotide <=> gamma-glutamyl-gamma aminobutyric acid + 2 proton + Nicotinamide adenine dinucleotide - reduced | cytosol | - | g.207031.CDS.2185 or g.207031.CDS.989 | -
MTAN: methylthioadenosine nucleosidase | 5-Methylthioadenosine + Water => 5-Methylthio-D-ribose + Adenine | cytosol | 3.2.2.16, 3.2.2.9 | g.207031.CDS.877 and g.207031.CDS.877 | -
P5CRyr: L-ProlineNADP+ 5-oxidoreductase | Nicotinamide adenine dinucleotide phosphate + L-proline <=> 1-Pyrroline-5-carboxylate + 2 proton + Nicotinamide adenine dinucleotide phosphate - reduced | cytosol | - | g.207031.CDS.1554 | -
PRO1x: L-ProlineNAD+ 5-Oxidoreductase | Nicotinamide adenine dinucleotide + L-proline => 1-Pyrroline-5-carboxylate + 2 proton + Nicotinamide adenine dinucleotide - reduced | cytosol | 1.5.1.2, 1.5.99.8 | g.207031.CDS.1554 | -
HYPSUCORNS: putative succinylornthine synthesis (hypothetical reaction) | Ornithine + Succinate => Water + N2-Succinyl-L-ornithine | cytosol | - | - | -
SUCORNTC: N-succinyl-L-ornithine transcarbamylase | Carbamoyl phosphate + N2-Succinyl-L-ornithine => hydrogenphosphate + N-succinyl-L-citrulline | cytosol | - | - | -
SUCCITRDSs: N-succinyl-L-citrulline desuccinylase (spontaneous) | Water + N-succinyl-L-citrulline => L-citrulline + proton + Succinate | cytosol | - | - | -